A KEGG organism pathway
Organism: Sphingobium sp. JS3065 (Prokaryotes > Bacteria > Alphaproteobacteria > Sphingobium)
Derived from the reference map by orthology, which does not show that the pathway is active here.
Only part of this genome's gene assignments is listed here.

Reactions:
D-Glucuronate <=> D-Fructuronate (R01482, EC 5.3.1.12). Catalysed by glucuronate isomerase: uxaC (NUH86_19415).
D-Galacturonate <=> D-Tagaturonate (R01983, EC 5.3.1.12). Catalysed by glucuronate isomerase: uxaC.
2-Dehydro-3-deoxy-D-gluconate <=> (4S)-4,6-Dihydroxy-2,5-dioxohexanoate. 2-Dehydro-3-deoxy-D-gluconate + NAD+ <=> (4S)-4,6-Dihydroxy-2,5-dioxohexanoate + NADH + H+ (R01542, EC 1.1.1.127). Catalysed by 2-dehydro-3-deoxy-D-gluconate 5-dehydrogenase: kduD (NUH86_19390).
D-Ribulose 5-phosphate <=> D-Xylulose 5-phosphate (R01529, EC 5.1.3.1). Catalysed by ribulose-phosphate 3-epimerase: rpe (NUH86_14180).

This pathway is Pentose and glucuronate interconversions - Sphingobium sp. JS3065.
KEGG pathway spjs00040
Class: Metabolism > Carbohydrate metabolism
